One subsystem of 16bestgem Phytophthora infestans, a genome-scale metabolic model of Phytophthora infestans: 3 reactions and 6 genes.

- S-adenosyl-L-methionine + O-phosphoethanolamine -> H+ + S-adenosyl-L-homocysteine + N-methylethanolamine phosphate in the cytosol. phosphoethanolamine N-methyltransferase, encoded by (PITG_02017T0) or (PITG_15904T0 and PITG_15903T0) or (PITG_20117T0 and PITG_02483T0) or (PITG_02585T0) or (PITG_20117T0 and PITG_02483T0 and PITG_02585T0).
- S-adenosyl-L-methionine + N-methylethanolamine phosphate -> H+ + N-dimethylethanolamine phosphate + S-adenosyl-L-homocysteine in the cytosol. phosphoethanolamine N-methyltransferase, encoded by (PITG_02017T0) or (PITG_15904T0 and PITG_15903T0) or (PITG_20117T0 and PITG_02483T0) or (PITG_02585T0) or (PITG_20117T0 and PITG_02483T0 and PITG_02585T0).
- S-adenosyl-L-methionine + a phosphatidyl-N-dimethylethanolamine -> a phosphatidylcholine + S-adenosyl-L-homocysteine + H+ in the cytosol. phosphatidyl-N-methylethanolamine N-methyltransferase, encoded by PITG_15904T0 and PITG_15903T0.

Genes: PITG_02017T0, PITG_15904T0, PITG_15903T0, PITG_20117T0, PITG_02483T0, PITG_02585T0

Subsystem: phosphatidylcholine biosynthesis IV